D-xylose degradation III in Phenylobacterium zucineum
Subsystem of Phenylobacterium-zucineum (paromita98/RECONSTRUCTION-OF-GENOME-SCALE-METABOLIC-MODEL), a genome-scale metabolic model of Phenylobacterium zucineum. It holds 5 reactions and 8 genes.

1. D-Xylonolactone lactonohydrolase, EC 3.1.1.68
   H2O + D-Xylonolactone => H+ + D-Xylonate  (cytosol)
   Genes: NC_011144_1_2825348_2824491

2. D-Xylono-1,4-lactone lactonohydrolase, EC 3.1.1.68
   H2O + D-Xylono-1,4-lactone <=> H+ + D-Xylonate  (cytosol)
   Genes: NC_011144_1_2825348_2824491

3. D-Xylonate hydro-lyase, EC 4.2.1.82
   D-Xylonate => H2O + 2-Dehydro-3-deoxy-D-xylonate  (cytosol)
   Genes: NC_011144_1_2209947_2208301

4. 2-dehydro-3-deoxy-D-arabinonate hydro-lyase (2,5-dioxopentanoate-forming), EC 4.2.1.141
   2-Dehydro-3-deoxy-D-xylonate => H2O + 2,5-Dioxopentanoate  (cytosol)
   Genes: NC_011144_1_2828639_2827569

5. 2,5-dioxopentanoate:NADP+ 5-oxidoreductase, EC 1.2.1.3, 1.1.1.70
   H2O + NADP + 2,5-Dioxopentanoate <=> 2 H+ + 2-Oxoglutarate + NADPH  (cytosol)
   Genes: NC_011144_1_1133377_1131989 or NC_011144_1_1842043_1843404 or NC_011144_1_2233759_2232326 or NC_011144_1_2827533_2826115 or NC_011144_1_3263137_3261725